gallate degradation III (anaerobic) in an organism or community that the file does not name
Subsystem of GCA_003269275.1 (dienerlab/2026_strain_course), a genome-scale metabolic model of an organism or community that the file does not name. It holds 12 reactions and 8 genes.

- ATP + Propionate <-> ADP + Propionyl phosphate in the cytosol. ATP:propanoate phosphotransferase (EC 2.7.2.15, 2.7.2.1), encoded by QLTS01000001_1_477 or QLTS01000015_1_8.
- Propionate + Lactoyl-CoA <-> H+ + L-Lactate + Propionyl-CoA in the cytosol. lactoyl-CoA:propanoate CoA-transferase (EC 2.8.3.1), encoded by QLTS01000001_1_400.
- Acetyl-CoA + Propionate <-> Acetate + Propionyl-CoA in the cytosol. Acetyl-CoA:propanoate CoA-transferase (EC 2.8.3.1), encoded by QLTS01000001_1_400.
- ATP + Acetate <-> ADP + Acetylphosphate in the cytosol. ATP:acetate phosphotransferase (EC 2.7.2.1), encoded by QLTS01000001_1_477 or QLTS01000015_1_8.
- Acetate + Butyryl-CoA <-> Acetyl-CoA + Butyrate in the cytosol. Butanoyl-CoA:acetate CoA-transferase (EC 2.8.3.1, 2.8.3.8), encoded by QLTS01000001_1_400.
- Acetate + Acetoacetyl-CoA <-> Acetyl-CoA + Acetoacetate in the cytosol. Acetoacetyl-CoA:acetate CoA-transferase (EC 2.8.3.1, 2.8.3.8), encoded by QLTS01000001_1_400.
- Acetate + Lactoyl-CoA <-> H+ + L-Lactate + Acetyl-CoA in the cytosol. rxn03798 (EC 2.8.3.1), encoded by QLTS01000001_1_400.
- H+ + Acetyl-CoA + 3-Hydroxy-5-oxohexanoate <-> Acetate + 3-Hydroxy-5-oxohexanoyl-CoA in the cytosol. 3-hydroxy-5-oxohexanoyl-CoA:acetate CoA-transferase (EC 2.8.3.1, 2.8.3.8), encoded by QLTS01000001_1_400.
- Acetate + Acyl-CoA -> H+ + Acetyl-CoA + Alkanate in the cytosol. Acyl-CoA:acetate CoA-transferase (EC 2.8.3.1, 2.8.3.8), encoded by QLTS01000001_1_400.
- Acetyl-CoA + Hexanoate <-> Acetate + Hexanoyl-CoA in the cytosol. Acetyl-CoA:hexanoate-CoA transferase (EC 2.8.3.1, 2.8.3.8), encoded by QLTS01000001_1_400.
- H+ + Gallate -> CO2 + Pyrogallol in the cytosol. Gallate carboxy-lyase (EC 4.1.1.59), encoded by QLTS01000001_1_149 or QLTS01000006_1_36 or QLTS01000006_1_40.
- 2 NADH + Crotonyl-CoA + 2 Oxidizedferredoxin -> 2 NAD + Butyryl-CoA + 2 Reducedferredoxin in the cytosol. Butyryl-CoA dehydrogenase (Etf complex) (EC 1.3.1.109), encoded by QLTS01000001_1_368 or QLTS01000001_1_369.